HepG2_ecModel_batch (SysBioChalmers/EnzymeConstrained_humanModels): Reactions with no subsystem (part 5 of 10)
Organism: an organism or community that the file does not name
3167 reactions.

1119. (arm) (arm_HMR_1192)
   5-oxo-(6E)-12-epi-LTB4 + H+ + NADPH => pmet_HMR_1192  (peroxisome)

1120. (arm) (arm_HMR_1193)
   5-oxo-(6E)-12-epi-LTB4 + H+ + NADPH => pmet_HMR_1193  (cytosol)

1121. (arm) (arm_HMR_1194)
   5-oxo-(6E)-12-epi-LTB4 + H+ + NADPH => pmet_HMR_1194  (mitochondria)

1122. (arm) (arm_HMR_1195)
   5-oxo-(6E)-12-epi-LTB4 + H+ + NADPH => pmet_HMR_1195  (endoplasmic reticulum)

1123. (arm) (arm_HMR_1196)
   5-oxo-(6E)-12-epi-LTB4 + H+ + NADPH => pmet_HMR_1196  (peroxisome)

1124. (arm) (arm_HMR_1200)
   5-oxo-12(S)-hydroxy-eicosa-(8E,10E,14Z)-trienoyl-CoA + AMP + PPi => pmet_HMR_1200  (cytosol)

1125. (arm) (arm_HMR_1201)
   5-oxo-12(S)-hydroxy-eicosa-(8E,10E,14Z)-trienoyl-CoA + AMP + PPi => pmet_HMR_1201  (mitochondria)

1126. (arm) (arm_HMR_1202)
   5-oxo-12(S)-hydroxy-eicosa-(8E,10E,14Z)-trienoyl-CoA + AMP + PPi => pmet_HMR_1202  (endoplasmic reticulum)

1127. (arm) (arm_HMR_1203)
   5-oxo-12(S)-hydroxy-eicosa-(8E,10E,14Z)-trienoyl-CoA + AMP + PPi => pmet_HMR_1203  (peroxisome)

1128. (arm) (arm_HMR_1204)
   5-oxo-12(S)-hydroxy-eicosa-(8E,10E,14Z)-trienoyl-CoA + O2 => pmet_HMR_1204  (mitochondria)

1129. (arm) (arm_HMR_1205)
   5-oxo-12(S)-hydroxy-eicosa-(8E,10E,14Z)-trienoyl-CoA + O2 => pmet_HMR_1205  (peroxisome)

1130. (arm) (arm_HMR_1206)
   5-oxo-12(S)-hydroxy-eicosa-(2E,8E,10E,14Z)-tetraenoyl-CoA + H2O => pmet_HMR_1206  (mitochondria)

1131. (arm) (arm_HMR_1208)
   3(S),12(S)-dihydroxy-5-oxo-eicosa-(8E,10E,14Z)-trienoyl-CoA + NAD+ => pmet_HMR_1208  (mitochondria)

1132. (arm) (arm_HMR_1209)
   3(S),12(S)-dihydroxy-5-oxo-eicosa-(8E,10E,14Z)-trienoyl-CoA + NAD+ => pmet_HMR_1209  (peroxisome)

1133. (arm) (arm_HMR_1210)
   3,5-dioxo-12(S)-hydroxy-eicosa-(8E,10E,14Z)-trienoyl-CoA + CoA => pmet_HMR_1210  (mitochondria)

1134. (arm) (arm_HMR_1211)
   3,5-dioxo-12(S)-hydroxy-eicosa-(8E,10E,14Z)-trienoyl-CoA + CoA => pmet_HMR_1211  (peroxisome)

1135. (arm) (arm_HMR_1212)
   3-oxo-10(S)-hydroxy-octadeca-(6E,8E,12Z)-trienoyl-CoA + H2O => pmet_HMR_1212  (mitochondria)

1136. (arm) (arm_HMR_1213)
   3-oxo-10(S)-hydroxy-octadeca-(6E,8E,12Z)-trienoyl-CoA + H2O => pmet_HMR_1213  (peroxisome)

1137. (arm) (arm_HMR_1228)
   12-keto-LTB4 + H+ + NADH => pmet_HMR_1228  (cytosol)

1138. (arm) (arm_HMR_1229)
   12-keto-LTB4 + H+ + NADH => pmet_HMR_1229  (mitochondria)

1139. (arm) (arm_HMR_1230)
   12-keto-LTB4 + H+ + NADH => pmet_HMR_1230  (peroxisome)

1140. (arm) (arm_HMR_1231)
   10,11-dihydro-12-oxo-LTB4 + H+ + NADPH => pmet_HMR_1231  (cytosol)

1141. (arm) (arm_HMR_1232)
   10,11-dihydro-12-oxo-LTB4 + H+ + NADPH => pmet_HMR_1232  (mitochondria)

1142. (arm) (arm_HMR_1233)
   10,11-dihydro-12-oxo-LTB4 + H+ + NADPH => pmet_HMR_1233  (peroxisome)

1143. (arm) (arm_HMR_1234)
   10,11-dihydro-LTB4 + H+ + NADPH + O2 => pmet_HMR_1234  (cytosol)

1144. (arm) (arm_HMR_1235)
   10,11-dihydro-LTB4 + H+ + NADPH + O2 => pmet_HMR_1235  (endoplasmic reticulum)

1145. (arm) (arm_HMR_1236)
   20-OH-10,11-dihydro-LTB4 + H+ + NADPH + O2 => pmet_HMR_1236  (cytosol)

1146. (arm) (arm_HMR_1237)
   20-OH-10,11-dihydro-LTB4 + H+ + NADPH + O2 => pmet_HMR_1237  (endoplasmic reticulum)

1147. (arm) (arm_HMR_1238)
   10,11-dihydro-20-dihydroxy-LTB4 + H+ + NADPH + O2 => pmet_HMR_1238  (cytosol)

1148. (arm) (arm_HMR_1239)
   10,11-dihydro-20-dihydroxy-LTB4 + H+ + NADPH + O2 => pmet_HMR_1239  (endoplasmic reticulum)

1149. (arm) (arm_HMR_1244)
   20-COOH-10,11-dihydro-LTB4 + NADP+ => pmet_HMR_1244  (cytosol)

1150. (arm) (arm_HMR_1245)
   20-COOH-10,11-dihydro-LTB4 + NADP+ => pmet_HMR_1245  (mitochondria)

1151. (arm) (arm_HMR_1246)
   20-COOH-10,11-dihydro-LTB4 + NADP+ => pmet_HMR_1246  (peroxisome)

1152. (arm) (arm_HMR_1248)
   20-COOH-LTB4 + ATP + CoA => pmet_HMR_1248  (cytosol)

1153. (arm) (arm_HMR_1249)
   20-COOH-LTB4 + ATP + CoA => pmet_HMR_1249  (mitochondria)

1154. (arm) (arm_HMR_1250)
   20-COOH-LTB4 + ATP + CoA => pmet_HMR_1250  (endoplasmic reticulum)

1155. (arm) (arm_HMR_1251)
   20-COOH-LTB4 + ATP + CoA => pmet_HMR_1251  (peroxisome)

1156. (arm) (arm_HMR_1253)
   20-CoA-20-oxo-LTB4 + O2 => pmet_HMR_1253  (mitochondria)

1157. (arm) (arm_HMR_1254)
   20-CoA-20-oxo-LTB4 + O2 => pmet_HMR_1254  (peroxisome)

1158. (arm) (arm_HMR_1255)
   (18E)-20-oxo-20-CoA-LTB4 + H2O => pmet_HMR_1255  (mitochondria)

1159. (arm) (arm_HMR_1257)
   20-CoA-20-oxo-18r-hydroxy-LTB4 + NAD+ => pmet_HMR_1257  (mitochondria)

1160. (arm) (arm_HMR_1258)
   20-CoA-20-oxo-18r-hydroxy-LTB4 + NAD+ => pmet_HMR_1258  (peroxisome)

1161. (arm) (arm_HMR_1259)
   18,20-dioxo-20-CoA-LTB4 + CoA => pmet_HMR_1259  (mitochondria)

1162. (arm) (arm_HMR_1260)
   18,20-dioxo-20-CoA-LTB4 + CoA => pmet_HMR_1260  (peroxisome)

1163. (arm) (arm_HMR_1261)
   18-CoA-18-oxo-dinor-LTB4 + H2O => pmet_HMR_1261  (mitochondria)

1164. (arm) (arm_HMR_1262)
   18-CoA-18-oxo-dinor-LTB4 + H2O => pmet_HMR_1262  (peroxisome)

1165. (arm) (arm_HMR_1263)
   10,11-dihydro-LTB4-CoA + AMP + PPi => pmet_HMR_1263  (cytosol)

1166. (arm) (arm_HMR_1264)
   10,11-dihydro-LTB4-CoA + AMP + PPi => pmet_HMR_1264  (mitochondria)

1167. (arm) (arm_HMR_1265)
   10,11-dihydro-LTB4-CoA + AMP + PPi => pmet_HMR_1265  (endoplasmic reticulum)

1168. (arm) (arm_HMR_1266)
   10,11-dihydro-LTB4-CoA + AMP + PPi => pmet_HMR_1266  (peroxisome)

1169. (arm) (arm_HMR_1270)
   10,11-dihydro-LTB4-CoA + O2 => pmet_HMR_1270  (mitochondria)

1170. (arm) (arm_HMR_1271)
   10,11-dihydro-LTB4-CoA + O2 => pmet_HMR_1271  (peroxisome)

1171. (arm) (arm_HMR_1272)
   5(S),12(R)-dihydroxy-eicosa-2,8-trans-6,14-cis-tetraenoyl-CoA + H2O => pmet_HMR_1272  (mitochondria)

1172. (arm) (arm_HMR_1274)
   3(S),5(S),12(R)-trihydroxy-eicosa-8-trans-6,14-cis-trienoyl-CoA + NAD+ => pmet_HMR_1274  (mitochondria)

1173. (arm) (arm_HMR_1275)
   3(S),5(S),12(R)-trihydroxy-eicosa-8-trans-6,14-cis-trienoyl-CoA + NAD+ => pmet_HMR_1275  (peroxisome)

1174. (arm) (arm_HMR_1276)
   3-oxo-5(S),12(R)-dihydroxy-eicosa-8-trans-6,14-cis-trienoyl-CoA + CoA => pmet_HMR_1276  (mitochondria)

1175. (arm) (arm_HMR_1277)
   3-oxo-5(S),12(R)-dihydroxy-eicosa-8-trans-6,14-cis-trienoyl-CoA + CoA => pmet_HMR_1277  (peroxisome)

1176. (arm) (arm_HMR_1278)
   3(S),10(R)-OH-octadeca-6-trans-4,12-cis-trienoyl-CoA + H2O => pmet_HMR_1278  (mitochondria)

1177. (arm) (arm_HMR_1279)
   3(S),10(R)-OH-octadeca-6-trans-4,12-cis-trienoyl-CoA + H2O => pmet_HMR_1279  (peroxisome)

1178. (arm) (arm_HMR_1280)
   10,11-dihydro-12-epi-LTB4 + NADP+ => pmet_HMR_1280  (cytosol)

1179. (arm) (arm_HMR_1281)
   10,11-dihydro-12-epi-LTB4 + NADP+ => pmet_HMR_1281  (mitochondria)

1180. (arm) (arm_HMR_1282)
   10,11-dihydro-12-epi-LTB4 + NADP+ => pmet_HMR_1282  (peroxisome)

1181. (arm) (arm_HMR_1288)
   20-hydroxy-LTE4 + NAD+ => pmet_HMR_1288  (peroxisome)

1182. (arm) (arm_HMR_1289)
   20-oxo-LTE4 + H2O + NAD+ => pmet_HMR_1289  (peroxisome)

1183. (arm) (arm_HMR_1290)
   20-COOH-LTE4-CoA + AMP + PPi => pmet_HMR_1290  (peroxisome)

1184. (arm) (arm_HMR_1291)
   20-COOH-LTE4-CoA + O2 => pmet_HMR_1291  (peroxisome)

1185. (arm) (arm_HMR_1293)
   18(R)-hydroxy-20-oxo-20-CoA-LTE4 + NAD+ => pmet_HMR_1293  (peroxisome)

1186. (arm) (arm_HMR_1294)
   20-COOH-18-oxo-LTE4-CoA + CoA => pmet_HMR_1294  (peroxisome)

1187. (arm) (arm_HMR_1295)
   18-COOH-LTE4 + CoA => pmet_HMR_1295  (peroxisome)

1188. (arm) (arm_HMR_1296)
   O2 + omega-COOH-dinor-LTE4-CoA => pmet_HMR_1296  (peroxisome)

1189. (arm) (arm_HMR_1297)
   18-COOH-(15E)-dinor-LTE4-CoA + NADP+ => pmet_HMR_1297  (peroxisome)

1190. (arm) (arm_HMR_1298)
   16e-18-oxo-18-CoA-dinor-LTE4 => pmet_HMR_1298  (peroxisome)

1191. (arm) (arm_HMR_1300)
   16(S)-hydroxy-18-oxo-18-CoA-LTE4 + NAD+ => pmet_HMR_1300  (peroxisome)

1192. (arm) (arm_HMR_1301)
   16e-18-oxo-18-CoA-dinor-LTE4 + CoA => pmet_HMR_1301  (peroxisome)

1193. (arm) (arm_HMR_1303)
   5 H+ + O2 + omega-COOH-tetranor-LTE3-CoA => pmet_HMR_1303  (peroxisome)

1194. (arm) (arm_HMR_1304)
   (13E)-tetranor-16-oxo-16-CoA-LTE4 + H2O => pmet_HMR_1304  (peroxisome)

1195. (arm) (arm_HMR_4796)
   H2O + leukotriene C4 => pmet_HMR_4796  (cytosol)

1196. (arm) (arm_HMR_8548)
   H2O + leukotriene C4 => pmet_HMR_8548  (endoplasmic reticulum)

1197. (arm) (arm_HMR_8560)
   prostaglandin E2 => pmet_HMR_8560  (endoplasmic reticulum)

1198. (arm) (arm_HMR_0154)
   H2O + propanoyl-CoA => pmet_HMR_0154  (cytosol)

1199. (arm) (arm_HMR_0189)
   H2O + lauroyl-CoA => pmet_HMR_0189  (cytosol)

1200. (arm) (arm_HMR_0193)
   H2O + tridecanoyl-CoA => pmet_HMR_0193  (cytosol)

1201. (arm) (arm_HMR_0197)
   H2O + myristoyl-CoA => pmet_HMR_0197  (cytosol)

1202. (arm) (arm_HMR_0201)
   (9E)-tetradecenoyl-CoA + H2O => pmet_HMR_0201  (cytosol)

1203. (arm) (arm_HMR_0206)
   (7Z)-tetradecenoyl-CoA + H2O => pmet_HMR_0206  (cytosol)

1204. (arm) (arm_HMR_0210)
   5-tetradecenoyl-CoA + H2O => pmet_HMR_0210  (cytosol)

1205. (arm) (arm_HMR_0214)
   H2O + pentadecanoyl-CoA => pmet_HMR_0214  (cytosol)

1206. (arm) (arm_HMR_0223)
   H2O + palmitoyl-CoA => pmet_HMR_0223  (cytosol)

1207. (arm) (arm_HMR_0230)
   H2O + palmitoleoyl-CoA => pmet_HMR_0230  (cytosol)

1208. (arm) (arm_HMR_0234)
   7-hexadecenoyl-CoA + H2O => pmet_HMR_0234  (cytosol)

1209. (arm) (arm_HMR_0238)
   H2O + heptadecanoyl-CoA => pmet_HMR_0238  (cytosol)

1210. (arm) (arm_HMR_0242)
   (10Z)-heptadecenoyl-CoA + H2O => pmet_HMR_0242  (cytosol)

1211. (arm) (arm_HMR_0246)
   9-heptadecenoyl-CoA + H2O => pmet_HMR_0246  (cytosol)

1212. (arm) (arm_HMR_0250)
   H2O + stearoyl-CoA => pmet_HMR_0250  (cytosol)

1213. (arm) (arm_HMR_0256)
   (13Z)-octadecenoyl-CoA + H2O => pmet_HMR_0256  (cytosol)

1214. (arm) (arm_HMR_0260)
   cis-vaccenoyl-CoA + H2O => pmet_HMR_0260  (cytosol)

1215. (arm) (arm_HMR_0264)
   H2O + oleoyl-CoA => pmet_HMR_0264  (cytosol)

1216. (arm) (arm_HMR_0268)
   (9E)-octadecenoyl-CoA + H2O => pmet_HMR_0268  (cytosol)

1217. (arm) (arm_HMR_0272)
   (7Z)-octadecenoyl-CoA + H2O => pmet_HMR_0272  (cytosol)

1218. (arm) (arm_HMR_0276)
   (6Z,9Z)-octadecadienoyl-CoA + H2O => pmet_HMR_0276  (cytosol)

1219. (arm) (arm_HMR_0280)
   H2O + nonadecanoyl-CoA => pmet_HMR_0280  (cytosol)

1220. (arm) (arm_HMR_0284)
   eicosanoyl-CoA + H2O => pmet_HMR_0284  (cytosol)

1221. (arm) (arm_HMR_0290)
   (13Z)-eicosenoyl-CoA + H2O => pmet_HMR_0290  (cytosol)

1222. (arm) (arm_HMR_0294)
   (11Z)-eicosenoyl-CoA + H2O => pmet_HMR_0294  (cytosol)

1223. (arm) (arm_HMR_0298)
   9-eicosenoyl-CoA + H2O => pmet_HMR_0298  (cytosol)

1224. (arm) (arm_HMR_0302)
   (8Z,11Z)-eicosadienoyl-CoA + H2O => pmet_HMR_0302  (cytosol)

1225. (arm) (arm_HMR_0306)
   (5Z,8Z,11Z)-eicosatrienoyl-CoA + H2O => pmet_HMR_0306  (cytosol)

1226. (arm) (arm_HMR_0310)
   H2O + heneicosanoyl-CoA => pmet_HMR_0310  (cytosol)

1227. (arm) (arm_HMR_0314)
   docosanoyl-CoA + H2O => pmet_HMR_0314  (cytosol)

1228. (arm) (arm_HMR_0320)
   (13Z)-docosenoyl-CoA + H2O => pmet_HMR_0320  (cytosol)

1229. (arm) (arm_HMR_0324)
   (11Z)-docosenoyl-CoA + H2O => pmet_HMR_0324  (cytosol)

1230. (arm) (arm_HMR_0328)
   H2O + tricosanoyl-CoA => pmet_HMR_0328  (cytosol)

1231. (arm) (arm_HMR_0332)
   H2O + tetracosanoyl-CoA => pmet_HMR_0332  (cytosol)

1232. (arm) (arm_HMR_0338)
   (15Z)-tetracosenoyl-CoA + H2O => pmet_HMR_0338  (cytosol)

1233. (arm) (arm_HMR_0342)
   H2O + hexacosanoyl-CoA => pmet_HMR_0342  (cytosol)

1234. (arm) (arm_HMR_0346)
   H2O + hexacosenoyl-CoA => pmet_HMR_0346  (cytosol)

1235. (arm) (arm_HMR_0350)
   H2O + linolenoyl-CoA => pmet_HMR_0350  (cytosol)

1236. (arm) (arm_HMR_0354)
   (6Z,9Z,12Z,15Z)-octadecatetraenoyl-CoA + H2O => pmet_HMR_0354  (cytosol)

1237. (arm) (arm_HMR_0358)
   (8Z,11Z,14Z,17Z)-eicosatetraenoyl-CoA + H2O => pmet_HMR_0358  (cytosol)

1238. (arm) (arm_HMR_0362)
   (5Z,8Z,11Z,14Z,17Z)-eicosapentaenoyl-CoA + H2O => pmet_HMR_0362  (cytosol)

1239. (arm) (arm_HMR_0366)
   (7Z,10Z,13Z,16Z,19Z)-docosapentaenoyl-CoA + H2O => pmet_HMR_0366  (cytosol)

1240. (arm) (arm_HMR_0370)
   (9Z,12Z,15Z,18Z,21Z)-tetracosapentaenoyl-CoA + H2O => pmet_HMR_0370  (cytosol)

1241. (arm) (arm_HMR_0374)
   (6Z,9Z,12Z,15Z,18Z,21Z)-tetracosahexaenoyl-CoA + H2O => pmet_HMR_0374  (cytosol)

1242. (arm) (arm_HMR_0378)
   (4Z,7Z,10Z,13Z,16Z,19Z)-docosahexaenoyl-CoA + H2O => pmet_HMR_0378  (cytosol)

1243. (arm) (arm_HMR_0382)
   (11Z,14Z,17Z)-eicosatrienoyl-CoA + H2O => pmet_HMR_0382  (cytosol)

1244. (arm) (arm_HMR_0386)
   13,16,19-docosatrienoyl-CoA + H2O => pmet_HMR_0386  (cytosol)

1245. (arm) (arm_HMR_0390)
   10,13,16,19-docosatetraenoyl-CoA + H2O => pmet_HMR_0390  (cytosol)

1246. (arm) (arm_HMR_0394)
   12,15,18,21-tetracosatetraenoyl-CoA + H2O => pmet_HMR_0394  (cytosol)

1247. (arm) (arm_HMR_0398)
   H2O + linoleoyl-CoA => pmet_HMR_0398  (cytosol)

1248. (arm) (arm_HMR_0402)
   gamma-linolenoyl-CoA + H2O => pmet_HMR_0402  (cytosol)

1249. (arm) (arm_HMR_0406)
   dihomo-gamma-linolenoyl-CoA + H2O => pmet_HMR_0406  (cytosol)

1250. (arm) (arm_HMR_0410)
   arachidonyl-CoA + H2O => pmet_HMR_0410  (cytosol)

1251. (arm) (arm_HMR_0414)
   (7Z,10Z,13Z,16Z)-docosatetraenoyl-CoA + H2O => pmet_HMR_0414  (cytosol)

1252. (arm) (arm_HMR_0418)
   (9Z,12Z,15Z,18Z)-tetracosatetraenoyl-CoA + H2O => pmet_HMR_0418  (cytosol)

1253. (arm) (arm_HMR_0422)
   (6Z,9Z,12Z,15Z,18Z)-tetracosapentaenoyl-CoA + H2O => pmet_HMR_0422  (cytosol)

1254. (arm) (arm_HMR_0426)
   (4Z,7Z,10Z,13Z,16Z)-docosapentaenoyl-CoA + H2O => pmet_HMR_0426  (cytosol)

1255. (arm) (arm_HMR_0430)
   (11Z,14Z)-eicosadienoyl-CoA + H2O => pmet_HMR_0430  (cytosol)

1256. (arm) (arm_HMR_0434)
   (13Z,16Z)-docosadienoyl-CoA + H2O => pmet_HMR_0434  (cytosol)

1257. (arm) (arm_HMR_0438)
   10,13,16-docosatrienoyl-CoA + H2O => pmet_HMR_0438  (cytosol)

1258. (arm) (arm_HMR_0159)
   butyryl-CoA + L-carnitine => pmet_HMR_0159  (cytosol)

1259. (arm) (arm_HMR_2591)
   CoA + O-acetylcarnitine => pmet_HMR_2591  (cytosol)

1260. (arm) (arm_HMR_2594)
   CoA + O-propanoylcarnitine => pmet_HMR_2594  (cytosol)

1261. (arm) (arm_HMR_2599)
   CoA + malonyl-carnitin => pmet_HMR_2599  (cytosol)

1262. (arm) (arm_HMR_2602)
   CoA + dodecanoylcarnitine => pmet_HMR_2602  (cytosol)

1263. (arm) (arm_HMR_2605)
   CoA + tridecanoylcarnitine => pmet_HMR_2605  (cytosol)

1264. (arm) (arm_HMR_2608)
   CoA + tetradecanoylcarnitine => pmet_HMR_2608  (cytosol)

1265. (arm) (arm_HMR_2611)
   (9E)-tetradecenoyl-CoA + L-carnitine => pmet_HMR_2611  (cytosol)

1266. (arm) (arm_HMR_2614)
   (7Z)-tetradecenoyl-CoA + L-carnitine => pmet_HMR_2614  (cytosol)

1267. (arm) (arm_HMR_2620)
   5-tetradecenoyl-CoA + L-carnitine => pmet_HMR_2620  (cytosol)

1268. (arm) (arm_HMR_2623)
   CoA + pentadecanoylcarnitine => pmet_HMR_2623  (cytosol)

1269. (arm) (arm_HMR_2626)
   CoA + L-palmitoylcarnitine => pmet_HMR_2626  (cytosol)

1270. (arm) (arm_HMR_2633)
   7-hexadecenoyl-CoA + L-carnitine => pmet_HMR_2633  (cytosol)

1271. (arm) (arm_HMR_2636)
   CoA + palmitoleoyl-carnitine => pmet_HMR_2636  (cytosol)

1272. (arm) (arm_HMR_2642)
   CoA + heptadecanoylcarnitine => pmet_HMR_2642  (cytosol)

1273. (arm) (arm_HMR_2648)
   (10Z)-heptadecenoyl-CoA + L-carnitine => pmet_HMR_2648  (cytosol)

1274. (arm) (arm_HMR_2651)
   9-heptadecenoyl-CoA + L-carnitine => pmet_HMR_2651  (cytosol)

1275. (arm) (arm_HMR_2654)
   CoA + stearoylcarnitine => pmet_HMR_2654  (cytosol)

1276. (arm) (arm_HMR_2657)
   (13Z)-octadecenoyl-CoA + L-carnitine => pmet_HMR_2657  (cytosol)

1277. (arm) (arm_HMR_2660)
   CoA + octadecenoylcarnitine(7) => pmet_HMR_2660  (cytosol)

1278. (arm) (arm_HMR_2663)
   CoA + L-oleoylcarnitine => pmet_HMR_2663  (cytosol)

1279. (arm) (arm_HMR_2666)
   (9E)-octadecenoyl-CoA + L-carnitine => pmet_HMR_2666  (cytosol)

1280. (arm) (arm_HMR_2669)
   (7Z)-octadecenoyl-CoA + L-carnitine => pmet_HMR_2669  (cytosol)

1281. (arm) (arm_HMR_2672)
   (6Z,9Z)-octadecadienoyl-CoA + L-carnitine => pmet_HMR_2672  (cytosol)

1282. (arm) (arm_HMR_2675)
   CoA + nonadecanoylcarnitine => pmet_HMR_2675  (cytosol)

1283. (arm) (arm_HMR_2678)
   CoA + eicosanoylcarnitine => pmet_HMR_2678  (cytosol)

1284. (arm) (arm_HMR_2681)
   (13Z)-eicosenoyl-CoA + L-carnitine => pmet_HMR_2681  (cytosol)

1285. (arm) (arm_HMR_2684)
   (11Z)-eicosenoyl-CoA + L-carnitine => pmet_HMR_2684  (cytosol)

1286. (arm) (arm_HMR_2687)
   9-eicosenoyl-CoA + L-carnitine => pmet_HMR_2687  (cytosol)

1287. (arm) (arm_HMR_2690)
   (8Z,11Z)-eicosadienoyl-CoA + L-carnitine => pmet_HMR_2690  (cytosol)

1288. (arm) (arm_HMR_2693)
   (5Z,8Z,11Z)-eicosatrienoyl-CoA + L-carnitine => pmet_HMR_2693  (cytosol)

1289. (arm) (arm_HMR_2699)
   CoA + heneicosanoylcarnitine => pmet_HMR_2699  (cytosol)

1290. (arm) (arm_HMR_2702)
   CoA + docosanoylcarnitine => pmet_HMR_2702  (cytosol)

1291. (arm) (arm_HMR_2705)
   (13Z)-docosenoyl-CoA + L-carnitine => pmet_HMR_2705  (cytosol)

1292. (arm) (arm_HMR_2708)
   (11Z)-docosenoyl-CoA + L-carnitine => pmet_HMR_2708  (cytosol)

1293. (arm) (arm_HMR_2711)
   CoA + octadecatrienoylcarnitine => pmet_HMR_2711  (cytosol)

1294. (arm) (arm_HMR_2714)
   (6Z,9Z,12Z,15Z)-octadecatetraenoyl-CoA + L-carnitine => pmet_HMR_2714  (cytosol)

1295. (arm) (arm_HMR_2717)
   (8Z,11Z,14Z,17Z)-eicosatetraenoyl-CoA + L-carnitine => pmet_HMR_2717  (cytosol)

1296. (arm) (arm_HMR_2720)
   (5Z,8Z,11Z,14Z,17Z)-eicosapentaenoyl-CoA + L-carnitine => pmet_HMR_2720  (cytosol)

1297. (arm) (arm_HMR_2726)
   (7Z,10Z,13Z,16Z,19Z)-docosapentaenoyl-CoA + L-carnitine => pmet_HMR_2726  (cytosol)

1298. (arm) (arm_HMR_2730)
   (4Z,7Z,10Z,13Z,16Z,19Z)-docosahexaenoyl-CoA + L-carnitine => pmet_HMR_2730  (cytosol)

1299. (arm) (arm_HMR_2733)
   (11Z,14Z,17Z)-eicosatrienoyl-CoA + L-carnitine => pmet_HMR_2733  (cytosol)

1300. (arm) (arm_HMR_2736)
   13,16,19-docosatrienoyl-CoA + L-carnitine => pmet_HMR_2736  (cytosol)

1301. (arm) (arm_HMR_2739)
   10,13,16,19-docosatetraenoyl-CoA + L-carnitine => pmet_HMR_2739  (cytosol)

1302. (arm) (arm_HMR_2742)
   CoA + linoleic-carnitine => pmet_HMR_2742  (cytosol)

1303. (arm) (arm_HMR_2746)
   CoA + gamma-linolenoylcarnitine => pmet_HMR_2746  (cytosol)

1304. (arm) (arm_HMR_2752)
   CoA + eicosatrienoylcarnitine => pmet_HMR_2752  (cytosol)

1305. (arm) (arm_HMR_2755)
   arachidonyl-carnitine + CoA => pmet_HMR_2755  (cytosol)

1306. (arm) (arm_HMR_2759)
   (7Z,10Z,13Z,16Z)-docosatetraenoyl-CoA + L-carnitine => pmet_HMR_2759  (cytosol)

1307. (arm) (arm_HMR_2762)
   (4Z,7Z,10Z,13Z,16Z)-docosapentaenoyl-CoA + L-carnitine => pmet_HMR_2762  (cytosol)

1308. (arm) (arm_HMR_2768)
   (11Z,14Z)-eicosadienoyl-CoA + L-carnitine => pmet_HMR_2768  (cytosol)

1309. (arm) (arm_HMR_2771)
   (13Z,16Z)-docosadienoyl-CoA + L-carnitine => pmet_HMR_2771  (cytosol)

1310. (arm) (arm_HMR_2774)
   10,13,16-docosatrienoyl-CoA + L-carnitine => pmet_HMR_2774  (cytosol)

1311. (arm) (arm_HMR_2877)
   12,15,18,21-tetracosatetraenoyl-CoA + L-carnitine => pmet_HMR_2877  (cytosol)

1312. (arm) (arm_HMR_3032)
   CoA + L-octanoylcarnitine => pmet_HMR_3032  (cytosol)

1313. (arm) (arm_HMR_0161)
   CoA + O-butanoylcarnitine => pmet_HMR_0161  (mitochondria)

1314. (arm) (arm_HMR_2593)
   CoA + O-acetylcarnitine => pmet_HMR_2593  (mitochondria)

1315. (arm) (arm_HMR_2598)
   CoA + O-propanoylcarnitine => pmet_HMR_2598  (mitochondria)

1316. (arm) (arm_HMR_2601)
   CoA + malonyl-carnitin => pmet_HMR_2601  (mitochondria)

1317. (arm) (arm_HMR_2604)
   CoA + dodecanoylcarnitine => pmet_HMR_2604  (mitochondria)

1318. (arm) (arm_HMR_2607)
   CoA + tridecanoylcarnitine => pmet_HMR_2607  (mitochondria)

1319. (arm) (arm_HMR_2610)
   CoA + tetradecanoylcarnitine => pmet_HMR_2610  (mitochondria)

1320. (arm) (arm_HMR_2613)
   (9E)-tetradecenoyl-CoA + L-carnitine => pmet_HMR_2613  (mitochondria)

1321. (arm) (arm_HMR_2618)
   (7Z)-tetradecenoyl-CoA + L-carnitine => pmet_HMR_2618  (mitochondria)

1322. (arm) (arm_HMR_2622)
   5-tetradecenoyl-CoA + L-carnitine => pmet_HMR_2622  (mitochondria)

1323. (arm) (arm_HMR_2625)
   CoA + pentadecanoylcarnitine => pmet_HMR_2625  (mitochondria)

1324. (arm) (arm_HMR_2630)
   CoA + L-palmitoylcarnitine => pmet_HMR_2630  (mitochondria)

1325. (arm) (arm_HMR_2635)
   7-hexadecenoyl-CoA + L-carnitine => pmet_HMR_2635  (mitochondria)

1326. (arm) (arm_HMR_2640)
   CoA + palmitoleoyl-carnitine => pmet_HMR_2640  (mitochondria)

1327. (arm) (arm_HMR_2646)
   CoA + heptadecanoylcarnitine => pmet_HMR_2646  (mitochondria)

1328. (arm) (arm_HMR_2650)
   (10Z)-heptadecenoyl-CoA + L-carnitine => pmet_HMR_2650  (mitochondria)

1329. (arm) (arm_HMR_2653)
   9-heptadecenoyl-CoA + L-carnitine => pmet_HMR_2653  (mitochondria)

1330. (arm) (arm_HMR_2656)
   CoA + stearoylcarnitine => pmet_HMR_2656  (mitochondria)

1331. (arm) (arm_HMR_2659)
   (13Z)-octadecenoyl-CoA + L-carnitine => pmet_HMR_2659  (mitochondria)

1332. (arm) (arm_HMR_2662)
   CoA + octadecenoylcarnitine(7) => pmet_HMR_2662  (mitochondria)

1333. (arm) (arm_HMR_2665)
   CoA + L-oleoylcarnitine => pmet_HMR_2665  (mitochondria)

1334. (arm) (arm_HMR_2668)
   (9E)-octadecenoyl-CoA + L-carnitine => pmet_HMR_2668  (mitochondria)

1335. (arm) (arm_HMR_2671)
   (7Z)-octadecenoyl-CoA + L-carnitine => pmet_HMR_2671  (mitochondria)

1336. (arm) (arm_HMR_2674)
   (6Z,9Z)-octadecadienoyl-CoA + L-carnitine => pmet_HMR_2674  (mitochondria)

1337. (arm) (arm_HMR_2677)
   CoA + nonadecanoylcarnitine => pmet_HMR_2677  (mitochondria)

1338. (arm) (arm_HMR_2680)
   CoA + eicosanoylcarnitine => pmet_HMR_2680  (mitochondria)

1339. (arm) (arm_HMR_2683)
   (13Z)-eicosenoyl-CoA + L-carnitine => pmet_HMR_2683  (mitochondria)

1340. (arm) (arm_HMR_2686)
   (11Z)-eicosenoyl-CoA + L-carnitine => pmet_HMR_2686  (mitochondria)

1341. (arm) (arm_HMR_2689)
   9-eicosenoyl-CoA + L-carnitine => pmet_HMR_2689  (mitochondria)

1342. (arm) (arm_HMR_2692)
   (8Z,11Z)-eicosadienoyl-CoA + L-carnitine => pmet_HMR_2692  (mitochondria)

1343. (arm) (arm_HMR_2697)
   (5Z,8Z,11Z)-eicosatrienoyl-CoA + L-carnitine => pmet_HMR_2697  (mitochondria)

1344. (arm) (arm_HMR_2701)
   CoA + heneicosanoylcarnitine => pmet_HMR_2701  (mitochondria)

1345. (arm) (arm_HMR_2704)
   CoA + docosanoylcarnitine => pmet_HMR_2704  (mitochondria)

1346. (arm) (arm_HMR_2707)
   (13Z)-docosenoyl-CoA + L-carnitine => pmet_HMR_2707  (mitochondria)

1347. (arm) (arm_HMR_2710)
   (11Z)-docosenoyl-CoA + L-carnitine => pmet_HMR_2710  (mitochondria)

1348. (arm) (arm_HMR_2713)
   CoA + octadecatrienoylcarnitine => pmet_HMR_2713  (mitochondria)

1349. (arm) (arm_HMR_2716)
   (6Z,9Z,12Z,15Z)-octadecatetraenoyl-CoA + L-carnitine => pmet_HMR_2716  (mitochondria)

1350. (arm) (arm_HMR_2719)
   (8Z,11Z,14Z,17Z)-eicosatetraenoyl-CoA + L-carnitine => pmet_HMR_2719  (mitochondria)

1351. (arm) (arm_HMR_2724)
   (5Z,8Z,11Z,14Z,17Z)-eicosapentaenoyl-CoA + L-carnitine => pmet_HMR_2724  (mitochondria)

1352. (arm) (arm_HMR_2729)
   (7Z,10Z,13Z,16Z,19Z)-docosapentaenoyl-CoA + L-carnitine => pmet_HMR_2729  (mitochondria)

1353. (arm) (arm_HMR_2732)
   (4Z,7Z,10Z,13Z,16Z,19Z)-docosahexaenoyl-CoA + L-carnitine => pmet_HMR_2732  (mitochondria)

1354. (arm) (arm_HMR_2735)
   (11Z,14Z,17Z)-eicosatrienoyl-CoA + L-carnitine => pmet_HMR_2735  (mitochondria)

1355. (arm) (arm_HMR_2738)
   13,16,19-docosatrienoyl-CoA + L-carnitine => pmet_HMR_2738  (mitochondria)

1356. (arm) (arm_HMR_2741)
   10,13,16,19-docosatetraenoyl-CoA + L-carnitine => pmet_HMR_2741  (mitochondria)

1357. (arm) (arm_HMR_2745)
   CoA + linoleic-carnitine => pmet_HMR_2745  (mitochondria)

1358. (arm) (arm_HMR_2750)
   CoA + gamma-linolenoylcarnitine => pmet_HMR_2750  (mitochondria)

1359. (arm) (arm_HMR_2754)
   CoA + eicosatrienoylcarnitine => pmet_HMR_2754  (mitochondria)

1360. (arm) (arm_HMR_2758)
   arachidonyl-carnitine + CoA => pmet_HMR_2758  (mitochondria)

1361. (arm) (arm_HMR_2761)
   (7Z,10Z,13Z,16Z)-docosatetraenoyl-CoA + L-carnitine => pmet_HMR_2761  (mitochondria)

1362. (arm) (arm_HMR_2766)
   (4Z,7Z,10Z,13Z,16Z)-docosapentaenoyl-CoA + L-carnitine => pmet_HMR_2766  (mitochondria)

1363. (arm) (arm_HMR_2770)
   (11Z,14Z)-eicosadienoyl-CoA + L-carnitine => pmet_HMR_2770  (mitochondria)

1364. (arm) (arm_HMR_2773)
   (13Z,16Z)-docosadienoyl-CoA + L-carnitine => pmet_HMR_2773  (mitochondria)

1365. (arm) (arm_HMR_2776)
   10,13,16-docosatrienoyl-CoA + L-carnitine => pmet_HMR_2776  (mitochondria)

1366. (arm) (arm_HMR_3028)
   CoA + malonyl-carnitin => pmet_HMR_3028  (peroxisome)

1367. (arm) (arm_HMR_2906)
   CoA + tricosanoylcarnitine => pmet_HMR_2906  (cytosol)

1368. (arm) (arm_HMR_2909)
   CoA + tetracosanoylcarnitine => pmet_HMR_2909  (cytosol)

1369. (arm) (arm_HMR_2912)
   (15Z)-tetracosenoyl-CoA + L-carnitine => pmet_HMR_2912  (cytosol)

1370. (arm) (arm_HMR_2915)
   CoA + hexacosanoylcarnitine => pmet_HMR_2915  (cytosol)

1371. (arm) (arm_HMR_2918)
   CoA + hexacosenoylcarnitine => pmet_HMR_2918  (cytosol)

1372. (arm) (arm_HMR_2921)
   (9Z,12Z,15Z,18Z,21Z)-tetracosapentaenoyl-CoA + L-carnitine => pmet_HMR_2921  (cytosol)

1373. (arm) (arm_HMR_2924)
   (9Z,12Z,15Z,18Z)-tetracosatetraenoyl-CoA + L-carnitine => pmet_HMR_2924  (cytosol)

1374. (arm) (arm_HMR_2927)
   (6Z,9Z,12Z,15Z,18Z)-tetracosapentaenoyl-CoA + L-carnitine => pmet_HMR_2927  (cytosol)

1375. (arm) (arm_HMR_2930)
   (6Z,9Z,12Z,15Z,18Z,21Z)-tetracosahexaenoyl-CoA + L-carnitine => pmet_HMR_2930  (cytosol)

1376. (arm) (arm_HMR_0001)
   chylomicron => pmet_HMR_0001  (extracellular)

1377. (No1) (HMR_0001No1)
   pmet_HMR_0001 + 0.000245821 prot_Q8N2K0 => chylomicron remnant + 77243 TAG-chylomicron pool  (extracellular)

1378. (No1) (HMR_0002No1)
   H2O + TAG-chylomicron pool + 5.76358e-07 prot_P06858 => 1,2-diacylglycerol-chylomicron pool + fatty acid-chylomicron pool  (extracellular)

1379. (arm) (arm_HMR_0003)
   1,2-diacylglycerol-chylomicron pool + H2O => pmet_HMR_0003  (extracellular)

1380. (No1) (HMR_0003No1)
   pmet_HMR_0003 + 3.10945e-08 prot_P41247 => 1-acylglycerol-chylomicron pool + fatty acid-chylomicron pool  (extracellular)

1381. (No2) (HMR_0003No2)
   3.10945e-08 prot_Q9NST1 + pmet_HMR_0003 => 1-acylglycerol-chylomicron pool + fatty acid-chylomicron pool  (extracellular)

1382. (No3) (HMR_0003No3)
   pmet_HMR_0003 + 4.2735e-08 prot_Q9Y4D2 => 1-acylglycerol-chylomicron pool + fatty acid-chylomicron pool  (extracellular)

1383. (No4) (HMR_0003No4)
   pmet_HMR_0003 + 4.2735e-08 prot_Q8NCG7 => 1-acylglycerol-chylomicron pool + fatty acid-chylomicron pool  (extracellular)

1384. (No5) (HMR_0003No5)
   pmet_HMR_0003 + 3.10945e-08 prot_P11150 => 1-acylglycerol-chylomicron pool + fatty acid-chylomicron pool  (extracellular)

1385. (No6) (HMR_0003No6)
   pmet_HMR_0003 + 3.10945e-08 prot_P19835 => 1-acylglycerol-chylomicron pool + fatty acid-chylomicron pool  (extracellular)

1386. (No7) (HMR_0003No7)
   pmet_HMR_0003 + 3.10945e-08 prot_Q96AD5 => 1-acylglycerol-chylomicron pool + fatty acid-chylomicron pool  (extracellular)

1387. (No2) (HMR_0001No2)
   pmet_HMR_0001 + 0.000245821 prot_P18827 => chylomicron remnant + 77243 TAG-chylomicron pool  (extracellular)

1388. (No3) (HMR_0001No3)
   pmet_HMR_0001 + 0.000245821 prot_P98160 => chylomicron remnant + 77243 TAG-chylomicron pool  (extracellular)

1389. (No4) (HMR_0001No4)
   pmet_HMR_0001 + 0.000245821 prot_Q9BV23 => chylomicron remnant + 77243 TAG-chylomicron pool  (extracellular)

1390. (arm) (arm_HMR_0005)
   1-acylglycerol-chylomicron pool + H2O => pmet_HMR_0005  (cytosol)

1391. (arm) (arm_HMR_0668)
   1,2-diacylglycerol-LD-PI pool + H2O => pmet_HMR_0668  (cytosol)

1392. (arm) (arm_HMR_0669)
   1,2-diacylglycerol-LD-PC pool + H2O => pmet_HMR_0669  (cytosol)

1393. (arm) (arm_HMR_0670)
   1,2-diacylglycerol-LD-PE pool + H2O => pmet_HMR_0670  (cytosol)

1394. (arm) (arm_HMR_0671)
   1,2-diacylglycerol-LD-PS pool + H2O => pmet_HMR_0671  (cytosol)

1395. (arm) (arm_HMR_0672)
   1,2-diacylglycerol-LD-SM pool + H2O => pmet_HMR_0672  (cytosol)

1396. (arm) (arm_HMR_0679)
   1-acylglycerol-LD-TG1 pool + H2O => pmet_HMR_0679  (cytosol)

1397. (arm) (arm_HMR_0680)
   1-acylglycerol-LD-PC pool + H2O => pmet_HMR_0680  (cytosol)

1398. (arm) (arm_HMR_0681)
   1-acylglycerol-LD-PE pool + H2O => pmet_HMR_0681  (cytosol)

1399. (arm) (arm_HMR_0682)
   1-acylglycerol-LD-PS pool + H2O => pmet_HMR_0682  (cytosol)

1400. (arm) (arm_HMR_0683)
   1-acylglycerol-LD-PI pool + H2O => pmet_HMR_0683  (cytosol)

1401. (arm) (arm_HMR_0684)
   1-acylglycerol-LD-SM pool + H2O => pmet_HMR_0684  (cytosol)

1402. (arm) (arm_HMR_3057)
   hexacosanoyl-CoA + O2 => pmet_HMR_3057  (peroxisome)

1403. (arm) (arm_HMR_3059)
   3-hydroxyhexacosanoyl-CoA + NAD+ => pmet_HMR_3059  (peroxisome)

1404. (arm) (arm_HMR_3060)
   3-oxohexacosanoyl-CoA + CoA => pmet_HMR_3060  (peroxisome)

1405. (arm) (arm_HMR_3062)
   O2 + tetracosanoyl-CoA => pmet_HMR_3062  (peroxisome)

1406. (arm) (arm_HMR_3064)
   3-hydroxytetracosanoyl-CoA + NAD+ => pmet_HMR_3064  (peroxisome)

1407. (arm) (arm_HMR_3065)
   3-oxotetracosanoyl-CoA + CoA => pmet_HMR_3065  (peroxisome)

1408. (arm) (arm_HMR_3066)
   docosanoyl-CoA + O2 => pmet_HMR_3066  (peroxisome)

1409. (arm) (arm_HMR_3068)
   3-hydroxydocosanoyl-CoA + NAD+ => pmet_HMR_3068  (peroxisome)

1410. (arm) (arm_HMR_3069)
   3-oxodocosanoyl-CoA + CoA => pmet_HMR_3069  (peroxisome)

1411. (arm) (arm_HMR_3070)
   eicosanoyl-CoA + O2 => pmet_HMR_3070  (peroxisome)

1412. (arm) (arm_HMR_3072)
   3-hydroxyeicosanoyl-CoA + NAD+ => pmet_HMR_3072  (peroxisome)

1413. (arm) (arm_HMR_3073)
   3-oxoeicosanoyl-CoA + CoA => pmet_HMR_3073  (peroxisome)

1414. (arm) (arm_HMR_3074)
   O2 + stearoyl-CoA => pmet_HMR_3074  (peroxisome)

1415. (arm) (arm_HMR_3076)
   3-hydroxyoctadecanoyl-CoA + NAD+ => pmet_HMR_3076  (peroxisome)

1416. (arm) (arm_HMR_3077)
   3-oxooctadecanoyl-CoA + CoA => pmet_HMR_3077  (peroxisome)

1417. (arm) (arm_HMR_3078)
   O2 + palmitoyl-CoA => pmet_HMR_3078  (peroxisome)

1418. (arm) (arm_HMR_3080)
   (S)-3-hydroxyhexadecanoyl-CoA + NAD+ => pmet_HMR_3080  (peroxisome)

1419. (arm) (arm_HMR_3081)
   3-oxopalmitoyl-CoA + CoA => pmet_HMR_3081  (peroxisome)

1420. (arm) (arm_HMR_3082)
   myristoyl-CoA + O2 => pmet_HMR_3082  (peroxisome)

1421. (arm) (arm_HMR_3084)
   (S)-3-hydroxytetradecanoyl-CoA + NAD+ => pmet_HMR_3084  (peroxisome)

1422. (arm) (arm_HMR_3085)
   3-oxotetradecanoyl-CoA + CoA => pmet_HMR_3085  (peroxisome)

1423. (arm) (arm_HMR_3086)
   lauroyl-CoA + O2 => pmet_HMR_3086  (peroxisome)

1424. (arm) (arm_HMR_3088)
   (S)-3-hydroxydodecanoyl-CoA + NAD+ => pmet_HMR_3088  (peroxisome)

1425. (arm) (arm_HMR_3089)
   3-oxododecanoyl-CoA + CoA => pmet_HMR_3089  (peroxisome)

1426. (arm) (arm_HMR_3090)
   decanoyl-CoA + O2 => pmet_HMR_3090  (peroxisome)

1427. (arm) (arm_HMR_3092)
   (S)-hydroxydecanoyl-CoA + NAD+ => pmet_HMR_3092  (peroxisome)

1428. (arm) (arm_HMR_3093)
   3-oxodecanoyl-CoA + CoA => pmet_HMR_3093  (peroxisome)

1429. (arm) (arm_HMR_3094)
   O2 + octanoyl-CoA => pmet_HMR_3094  (peroxisome)

1430. (arm) (arm_HMR_3096)
   (S)-hydroxyoctanoyl-CoA + NAD+ => pmet_HMR_3096  (peroxisome)

1431. (arm) (arm_HMR_3097)
   3-oxooctanoyl-CoA + CoA => pmet_HMR_3097  (peroxisome)

1432. (arm) (arm_HMR_3098)
   hexanoyl-CoA + O2 => pmet_HMR_3098  (peroxisome)

1433. (arm) (arm_HMR_3100)
   (S)-hydroxyhexanoyl-CoA + NAD+ => pmet_HMR_3100  (peroxisome)

1434. (arm) (arm_HMR_3101)
   3-oxohexanoyl-CoA + CoA => pmet_HMR_3101  (peroxisome)

1435. (arm) (arm_HMR_3102)
   butyryl-CoA + O2 => pmet_HMR_3102  (peroxisome)

1436. (arm) (arm_HMR_3104)
   (S)-3-hydroxybutyryl-CoA + NAD+ => pmet_HMR_3104  (peroxisome)

1437. (arm) (arm_HMR_3326)
   hexacosenoyl-CoA + O2 => pmet_HMR_3326  (peroxisome)

1438. (arm) (arm_HMR_3328)
   3(S)-hydroxy-hexacosenoyl-CoA + NAD+ => pmet_HMR_3328  (peroxisome)

1439. (arm) (arm_HMR_3329)
   3-oxo-hexacosenoyl-CoA + CoA => pmet_HMR_3329  (peroxisome)

1440. (arm) (arm_HMR_3330)
   (15Z)-tetracosenoyl-CoA + O2 => pmet_HMR_3330  (peroxisome)

1441. (arm) (arm_HMR_3332)
   3(S)-hydroxy-cis-15-tetracosaenoyl-CoA + NAD+ => pmet_HMR_3332  (peroxisome)

1442. (arm) (arm_HMR_3333)
   3-oxo-cis-15-tetracosaenoyl-CoA + CoA => pmet_HMR_3333  (peroxisome)

1443. (arm) (arm_HMR_3334)
   (13Z)-docosenoyl-CoA + O2 => pmet_HMR_3334  (peroxisome)

1444. (arm) (arm_HMR_3336)
   3(S)-hydroxy-13-cis-docosenoyl-CoA + NAD+ => pmet_HMR_3336  (peroxisome)

1445. (arm) (arm_HMR_3337)
   3-oxo-13cis-docosenoyl-CoA + CoA => pmet_HMR_3337  (peroxisome)

1446. (arm) (arm_HMR_3338)
   (11Z)-eicosenoyl-CoA + O2 => pmet_HMR_3338  (peroxisome)

1447. (arm) (arm_HMR_3340)
   3(S)-hydroxy-11-cis-eicosenoyl-CoA + NAD+ => pmet_HMR_3340  (peroxisome)

1448. (arm) (arm_HMR_3341)
   3-oxo-11-cis-eicosenoyl-CoA + CoA => pmet_HMR_3341  (peroxisome)

1449. (arm) (arm_HMR_3342)
   O2 + oleoyl-CoA => pmet_HMR_3342  (peroxisome)

1450. (arm) (arm_HMR_3344)
   (S)-3-hydroxyoleyleoyl-CoA + NAD+ => pmet_HMR_3344  (peroxisome)

1451. (arm) (arm_HMR_3345)
   3-oxooleoyl-CoA + CoA => pmet_HMR_3345  (peroxisome)

1452. (arm) (arm_HMR_3346)
   7-hexadecenoyl-CoA + O2 => pmet_HMR_3346  (peroxisome)

1453. (arm) (arm_HMR_3348)
   (S)-3-hydroxy-7-hexadecenoyl-CoA + NAD+ => pmet_HMR_3348  (peroxisome)

1454. (arm) (arm_HMR_3349)
   3-oxo-7-hexadecenoyl-CoA + CoA => pmet_HMR_3349  (peroxisome)

1455. (arm) (arm_HMR_3350)
   5-tetradecenoyl-CoA + O2 => pmet_HMR_3350  (peroxisome)

1456. (arm) (arm_HMR_3352)
   cis-(3S)-hydroxytetradec-5-enoyl-CoA + NAD+ => pmet_HMR_3352  (peroxisome)

1457. (arm) (arm_HMR_3353)
   3-oxomyrist-5-enoyl-CoA + CoA => pmet_HMR_3353  (peroxisome)

1458. (arm) (arm_HMR_3355)
   (2E)-dodecenoyl-CoA => pmet_HMR_3355  (peroxisome)

1459. (arm) (arm_HMR_3364)
   O2 + palmitoleoyl-CoA => pmet_HMR_3364  (peroxisome)

1460. (arm) (arm_HMR_3367)
   (S)-3-hydroxypalmitoleoyl-CoA + NAD+ => pmet_HMR_3367  (peroxisome)

1461. (arm) (arm_HMR_3368)
   3-oxopalmitoleoyl-CoA + CoA => pmet_HMR_3368  (peroxisome)

1462. (arm) (arm_HMR_3369)
   (7Z)-tetradecenoyl-CoA + O2 => pmet_HMR_3369  (peroxisome)

1463. (arm) (arm_HMR_3372)
   cis-(3S)-hydroxytetradec-7-enoyl-CoA + NAD+ => pmet_HMR_3372  (peroxisome)

1464. (arm) (arm_HMR_3373)
   3-oxomyrist-7-enoyl-CoA + CoA => pmet_HMR_3373  (peroxisome)

1465. (arm) (arm_HMR_3375)
   (2E)-dodecenoyl-CoA => pmet_HMR_3375  (peroxisome)

1466. (arm) (arm_HMR_3489)
   (2R,6S,10S)-pristanate + ATP + CoA => pmet_HMR_3489  (peroxisome)

1467. (arm) (arm_HMR_3498)
   (2S)-pristanoyl-CoA + O2 => pmet_HMR_3498  (peroxisome)

1468. (arm) (arm_HMR_3503)
   3-hydroxypristanoyl-CoA + NAD+ => pmet_HMR_3503  (peroxisome)

1469. (arm) (arm_HMR_3505)
   3-ketopristanoyl-CoA + CoA => pmet_HMR_3505  (peroxisome)

1470. (arm) (arm_HMR_3506)
   4,8,12-trimethyltridecanoyl-CoA + O2 => pmet_HMR_3506  (peroxisome)

1471. (arm) (arm_HMR_3509)
   3(R)-hydroxy-(4R,8R,12R)-trimethyl-tridecanoyl-CoA + NAD+ => pmet_HMR_3509  (peroxisome)

1472. (arm) (arm_HMR_3510)
   3-oxo-(4R,8R,12R)-trimethyl-tridecanoyl-CoA + CoA => pmet_HMR_3510  (peroxisome)

1473. (arm) (arm_HMR_3512)
   (2S,6R,10R)-trimethyl-hendecanoyl-CoA + O2 => pmet_HMR_3512  (peroxisome)

1474. (arm) (arm_HMR_3514)
   3(R)-hydroxy-(2S,6R,10)-trimethyl-hendecanoyl-CoA + NAD+ => pmet_HMR_3514  (peroxisome)

1475. (arm) (arm_HMR_3515)
   3-oxo-(2S,6R,10R)-trimethyl-hendecanoyl-CoA + CoA => pmet_HMR_3515  (peroxisome)

1476. (arm) (arm_HMR_3301)
   linoleoyl-CoA + O2 => pmet_HMR_3301  (peroxisome)

1477. (arm) (arm_HMR_3304)
   (3S)-3-hydroxylinoleoyl-CoA + NAD+ => pmet_HMR_3304  (peroxisome)

1478. (arm) (arm_HMR_3305)
   3-oxolinoleoyl-CoA + CoA => pmet_HMR_3305  (peroxisome)

1479. (arm) (arm_HMR_3306)
   cis,cis-palmito-7,10-dienoyl-CoA + O2 => pmet_HMR_3306  (peroxisome)

1480. (arm) (arm_HMR_3309)
   (3S)-3-hydroxy-cis,cis-palmito-7,10-dienoyl-CoA + NAD+ => pmet_HMR_3309  (peroxisome)

1481. (arm) (arm_HMR_3310)
   3-oxo-cis,cis-7,10-hexadecadienoyl-CoA + CoA => pmet_HMR_3310  (peroxisome)

1482. (arm) (arm_HMR_3311)
   cis,cis-myristo-5,8-dienoyl-CoA + O2 => pmet_HMR_3311  (peroxisome)

1483. (arm) (arm_HMR_3314)
   3(S)-hydroxy-(5Z,8Z)-tetradecadienoyl-CoA + NAD+ => pmet_HMR_3314  (peroxisome)

1484. (arm) (arm_HMR_3315)
   3-oxo-cis,cis-5,8-tetradecadienoyl-CoA + CoA => pmet_HMR_3315  (peroxisome)

1485. (arm) (arm_HMR_3316)
   cis,cis-3,6-dodecadienoyl-CoA + O2 => pmet_HMR_3316  (peroxisome)

1486. (arm) (arm_HMR_3319)
   (3S)-3-hydroxydodec-cis-6-enoyl-CoA + NAD+ => pmet_HMR_3319  (peroxisome)

1487. (arm) (arm_HMR_3320)
   3-oxolaur-6-cis-enoyl-CoA + CoA => pmet_HMR_3320  (peroxisome)

1488. (arm) (arm_HMR_3321)
   4-cis-decenoyl-CoA => pmet_HMR_3321  (peroxisome)

1489. (arm) (arm_HMR_3322)
   2-trans-4-cis-decadienoyl-CoA + NAD+ => pmet_HMR_3322  (peroxisome)

1490. (arm) (arm_HMR_3323)
   (2E)-decenoyl-CoA => pmet_HMR_3323  (peroxisome)

1491. (arm) (arm_HMR_3107)
   docosanoyl-CoA + FAD => pmet_HMR_3107  (mitochondria)

1492. (arm) (arm_HMR_3108)
   (2E)-docosenoyl-CoA + H2O => pmet_HMR_3108  (mitochondria)

1493. (arm) (arm_HMR_3109)
   3-hydroxydocosanoyl-CoA + NAD+ => pmet_HMR_3109  (mitochondria)